KBase model GCF_000018325.1: Cysteine and methionine metabolism
Organism: Alkaliphilus oremlandii OhILAs
12 reactions and 14 genes.
The model file names no subsystems; reactions are grouped by the subsystem or pathway that their identifiers have in BiGG, VMH, KEGG or MetaCyc, so a group may be only a fragment of its pathway.

- Acetyl-CoA + L-Serine → CoA + O-Acetyl-L-serine in the cytosol. acetyl-CoA:L-serine O-acetyltransferase (EC 2.3.1.30), encoded by CLOS_RS02435.
- H2S + O-Acetyl-L-serine → Acetate + L-Cysteine in the cytosol. O3-acetyl-L-serine:hydrogen-sulfide 2-amino-2-carboxyethyltransferase (EC 2.5.1.47, 2.5.1.65), encoded by CLOS_RS01745 and CLOS_RS04280.
- H2O + L-Cysteine ⇌ NH3 + Pyruvate + H+ + H2S in the cytosol. L-Cysteine hydrogen-sulfide-lyase (deaminating; pyruvate-forming) (EC 4.1.99.1, 4.4.1.1, 4.4.1.28), encoded by CLOS_RS05550.
- H2O + 5-Methylthioadenosine ⇌ Adenine + 5-Methylthio-D-ribose in the cytosol. Methylthioadenosine methylthioribohydrolase (EC 3.2.2.16, 3.2.2.9), encoded by CLOS_RS12885 and CLOS_RS07280.
- H2O + S-Adenosyl-homocysteine ⇌ Adenine + S-Ribosylhomocysteine in the cytosol. S-Adenosyl-L-homocysteine homocysteinylribohydrolase (EC 3.2.2.9), encoded by CLOS_RS12885 and CLOS_RS07280.
- H2O + ATP + L-Methionine → Phosphate + PPi + S-Adenosyl-L-methionine + H+ in the cytosol. ATP:L-methionine S-adenosyltransferase (EC 2.5.1.6), encoded by CLOS_RS13375.
- S-Adenosyl-L-methionine + DNA cytosine → S-Adenosyl-homocysteine + H+ + DNA 5-methylcytosine in the cytosol. S-Adenosyl-L-methionine:DNA (cytosine-5-)-methyltransferase (EC 2.1.1.37), encoded by CLOS_RS05560 and CLOS_RS14555.
- H2O + S-Adenosyl-homocysteine → Homocysteine + Adenosine in the cytosol. S-Adenosyl-L-homocysteine hydrolase (EC 3.3.1.1), no gene assigned.
- Homocysteine + 5-Methyltetrahydrofolate ⇌ L-Methionine + Tetrahydrofolate in the cytosol. 5-Methyltetrahydrofolate:L-homocysteine S-methyltransferase (EC 2.1.1.13), encoded by CLOS_RS00495 or CLOS_RS00490.
- H2O + L-Methionine + trdox ⇌ L-Methionine S-oxide + trdrd in the cytosol. L-methionine:oxidized-thioredoxin S-oxidoreductase (EC 1.8.4.13, 1.8.4.14), encoded by CLOS_RS10150.
- S-Adenosyl-L-methionine + H+ → CO2 + S-Adenosylmethioninamine in the cytosol. S-adenosyl-L-methionine carboxy-lyase [(5-deoxy-5-adenosyl)(3-aminopropyl)methylsulfonium-forming] (EC 4.1.1.50), encoded by CLOS_RS01995.
- Putrescine + S-Adenosylmethioninamine → H+ + 5-Methylthioadenosine + Spermidine in the cytosol. S-Adenosylmethioninamine:putrescine 3-aminopropyltransferase (EC 2.5.1.16), encoded by CLOS_RS02005.